ubiquinol-6 biosynthesis from 4-hydroxybenzoate (eukaryotic) in Phytophthora infestans
Subsystem of 16bestgem Phytophthora infestans, a genome-scale metabolic model of Phytophthora infestans. It holds 3 reactions and 8 genes.

1. rxn03894 (RXN-9003)
   all-trans-hexaprenyl diphosphate + 4-Hydroxybenzoate → 4-hydroxy-3-hexaprenylbenzoate + diphosphate  (cytosol)
   Genes: (PITG_02846T0) or (PITG_12494T0 and PITG_21215T0) or (PITG_01407T0 and PITG_01408T0)

2. 3-demethylubiquinol-6 3-O-methyltransferase (RXN3O-102)
   S-adenosyl-L-methionine + 3-demethylubiquinol-6 → H+ + ubiquinol-6 + S-adenosyl-L-homocysteine  (cytosol)
   Genes: PITG_17074T0

3. RXN3O-54
   2-all trans-hexaprenyl-6-methoxyhydroquinone + S-adenosyl-L-methionine → H+ + 2-all-trans-hexaprenyl-6-methoxy-3-methyl-1,4-benzoquinol + S-adenosyl-L-homocysteine  (cytosol)
   Genes: PITG_07701T0 and PITG_19949T0

Genes: PITG_02846T0, PITG_12494T0, PITG_21215T0, PITG_01407T0, PITG_01408T0, PITG_17074T0, PITG_07701T0, PITG_19949T0